# Cardiolipin Biosynthesis CL(12:0(3-OH)/14:0(3-OH)/12:0(3-OH)/14:0(3-OH)) (SMP0676410)

Organism: Thermus thermophilus (strain ATCC 27634 / DSM 579 / HB8)
Category: Metabolite Pathway / Metabolic
Propagated by homology from SMP0641369

## Description
Phospholipids are membrane components in E. coli. The major phospholipids of E. coli are phosphatidylethanolamine, phosphatidylglycerol, and cardiolipin. All phospholipids contain sn-glycerol-3-phosphate esterified with fatty acids at the sn-1 and sn-2 positions. The reaction starts from a glycerone phosphate (dihydroxyacetone phosphate) produced in glycolysis. The glycerone phosphate is transformed into an sn-glycerol 3-phosphate (glycerol 3 phosphate) by NADPH-driven glycerol-3-phosphate dehydrogenase. sn-Glycerol 3-phosphate is transformed to a 1-acyl-sn-glycerol 3-phosphate (lysophosphatidic acid). This can be achieved by an sn-glycerol-3-phosphate acyltransferase that interacts either with a long-chain acyl-CoA or with an acyl-[acp]. The 1-acyl-sn-glycerol 3-phosphate is transformed into a 1,2-diacyl-sn-glycerol 3-phosphate (phosphatidic acid) through a 1-acylglycerol-3-phosphate O-acyltransferase. This compound is then converted into a CPD-diacylglycerol through a CTP phosphatidate cytididyltransferase. CPD-diacylglycerol can be transformed either into an L-1-phosphatidylserine or an L-1-phosphatidylglycerol-phosphate through a phosphatidylserine synthase or a phosphatidylglycerophosphate synthase, respectively. The L-1-phosphatidylserine transforms into L-1-phosphatidylethanolamine through a phosphatidylserine decarboxylase. On the other hand, L-1-phosphatidylglycerol-phosphate gets transformed into an L-1-phosphatidyl-glycerol through a phosphatidylglycerophosphatase. These 2 products combine to produce a cardiolipin and an ethanolamine. The L-1 phosphatidyl-glycerol can also interact with cardiolipin synthase resulting in a glycerol and a cardiolipin.